Flavonoid, isoflavonoid, and polyphenol metabolism in Salmonella enterica subsp enterica serovar Newport str CVM 35202
Subsystem of AGORA2 Salmonella enterica subsp enterica serovar Newport str CVM 35202, a genome-scale metabolic model of Salmonella enterica subsp enterica serovar Newport str CVM 35202, version 2.01. It holds 22 reactions and 21 genes.

1. S-Adenosyl-L-methionine:zymosterol C-methyltransferase
   S-Adenosyl-L-methionine + zymosterol <-> S-Adenosyl-L-homocysteine + Fecosterol + H+  (cytosol)
   Genes: WP_000816247.1 or SEEN202_RS29590

2. S-Adenosyl-L-methionine: Cycloartenol Methyltransferase
   S-Adenosyl-L-methionine + Cycloartenol <-> 24-Methylenecycloartanol + S-Adenosyl-L-homocysteine + H+  (cytosol)
   Genes: SEEN202_RS29590 or WP_000816247.1

3. S-Adenosyl-L-methionine:cytochrome-c-L-lysine N6-methyltransferase
   Protein N6,N6-dimethyl-L-lysine + S-Adenosyl-L-methionine <-> Protein N6,N6,N6-trimethyl-L-lysine + S-Adenosyl-L-homocysteine  (cytosol)
   Genes: SEEN202_RS39365

4. S-Adenosyl-L-methionine:calmodulin-L-lysine N6-methyltransferase
   S-Adenosyl-L-methionine + Calmodulin L-lysine <-> S-Adenosyl-L-homocysteine + Calmodulin N6-methyl-L-lysine + H+  (cytosol)
   Genes: SEEN202_RS39365

5. S-adenosyl-L-methionine:16-methoxy-2,3-dihydro-3-hydroxytabersonine N-methyltransferase
   16-Methoxy-2,3-dihydro-3-hydroxytabersonine + S-Adenosyl-L-methionine <-> S-Adenosyl-L-homocysteine + Deacetoxyvindoline + H+  (cytosol)
   Genes: WP_000805487.1 or SEEN202_RS27810

6. S-Adenosyl-L-methionine:5,7,4-trihydroxyflavone 4-O-methyltransferase
   S-Adenosyl-L-methionine + Apigenin <-> Acacetin + S-Adenosyl-L-homocysteine + H+  (cytosol)
   Genes: SEEN202_RS30875 or WP_000098879.1

7. hydroxycinnamoyl-CoA:anthocyanidin 3,5-diglucoside 5-O-glucoside-6-O-hydroxycinnamoyltransferase
   Caffeoyl-CoA + Pelargonidin 3,5-di-beta-D-glucoside <-> CoA + H+ + Pelargonidin 3-glucoside 5-caffeoylglucoside  (cytosol)
   Genes: SEEN202_RS43710

8. hydroxycinnamoyl-CoA:anthocyanidin 3,5-diglucoside 5-O-glucoside-6-O-hydroxycinnamoyltransferase
   Caffeoyl-CoA + Delphinidin 3,5-diglucoside <-> CoA + Delphinidin 3-glucoside 5-caffoyl-glucoside + H+  (cytosol)
   Genes: SEEN202_RS43710

9. hydroxycinnamoyl-CoA:anthocyanidin 3,5-diglucoside 5-O-glucoside-6-O-hydroxycinnamoyltransferase
   4-coumaroyl-CoA(4-) + Pelargonidin 3,5-di-beta-D-glucoside <-> Pelargonidin 3-O-beta-D-glucoside 5-O-(6-coumaroyl-beta-D-glucoside) + CoA  (cytosol)
   Genes: SEEN202_RS43710

10. hydroxycinnamoyl-CoA:anthocyanidin 3,5-diglucoside 5-O-glucoside-6-O-hydroxycinnamoyltransferase
   4-coumaroyl-CoA(4-) + Delphinidin 3,5-diglucoside <-> Delphinidin 3-O-beta-D-glucoside 5-O-(6-coumaroyl-beta-D-glucoside) + CoA  (cytosol)
   Genes: SEEN202_RS43710

11. hydroxycinnamoyl-CoA:anthocyanidin 3,5-diglucoside 5-O-glucoside-6-O-hydroxycinnamoyltransferase
   Caffeoyl-CoA + Cyanin <-> Cyanidin 3-glucoside 5-caffeoylglucoside + CoA + H+  (cytosol)
   Genes: SEEN202_RS43710

12. hydroxycinnamoyl-CoA:anthocyanidin 3,5-diglucoside 5-O-glucoside-6-O-hydroxycinnamoyltransferase
   4-coumaroyl-CoA(4-) + Cyanin <-> Cyanidin 3-O-beta-D-glucoside 5-O-(6-coumaroyl-beta-D-glucoside) + CoA  (cytosol)
   Genes: SEEN202_RS43710

13. Kievitone-hydrate hydro-lyase
   Kievitone hydrate <-> H2O + Kievitone  (cytosol)
   Genes: SEEN202_RS32260

14. 4-Methylumbelliferyl-acetate acylhydrolase
   4-Methylumbelliferyl acetate + H2O <-> Acetate + H+ + Hymecromone  (cytosol)
   Genes: WP_000801775.1 or SEEN202_RS46895

15. Malonyl-CoA:anthranilate N-malonyltransferase
   anthranilate + Malonyl-CoA <-> CoA + N-Malonylanthranilate  (cytosol)
   Genes: WP_001186673.1 or SEEN202_RS42875

16. (R)-mandelate:NAD+ 2-oxidoreductase
   NAD+ + (R)-Mandelate <-> Benzoylformate + H+ + NADH  (cytosol)
   Genes: WP_001289138.1 or WP_000799940.1 or SEEN202_RS45175

17. RCH2NH2:oxygen oxidoreductase(deaminating)(flavin-containing)
   H2O + H+ + O2 + RCH2NH2 -> Aldehyde + Hydrogen peroxide + Ammonium  (cytosol)
   Genes: WP_001094307.1

18. quercetin:oxygen 2,3-oxidoreductase (decyclizing)
   O2 + Quercetin <-> 2-Protocatechoylphloroglucinolcarboxylate + carbon monoxide  (cytosol)
   Genes: WP_000639789.1 or WP_000809969.1

19. (R)-(+)-Citronellal:NAD+ Oxidoreductase
   H2O + NAD+ + (R)-(+)-Citronellal <-> Citronellate + 2 H+ + NADH  (cytosol)
   Genes: WP_000799940.1 or SEEN202_RS45175 or WP_001289138.1

20. (S)-(-)-Citronellal:NAD+ Oxidoreductase
   H2O + NAD+ + (S)-3,7-Dimethyloct-6-enal <-> Citronellate + 2 H+ + NADH  (cytosol)
   Genes: WP_000799940.1 or SEEN202_RS45175 or WP_001289138.1

21. violaxanthin-neoxanthin isomerase (epoxide-opening)
   Violaxanthin <-> Neoxanthin  (cytosol)
   Genes: SEEN202_RS48380 or SEEN202_RS38255

22. violaxanthin-neoxanthin isomerase (epoxide-opening)
   9-cis-Neoxanthin <-> 9-cis-Violaxanthin  (cytosol)
   Genes: SEEN202_RS48380 or SEEN202_RS38255

Genes: WP_000816247.1, SEEN202_RS29590, SEEN202_RS39365, SEEN202_RS43710, SEEN202_RS32260, WP_000801775.1, SEEN202_RS46895, WP_001186673.1, SEEN202_RS42875, WP_000805487.1, SEEN202_RS27810, WP_001289138.1, WP_000799940.1, SEEN202_RS45175, WP_001094307.1, WP_000639789.1, WP_000809969.1, SEEN202_RS30875, WP_000098879.1, SEEN202_RS48380, SEEN202_RS38255